# Cardiolipin Biosynthesis CL(i-15:0/20:0/22:0/i-24:0) (PW248125)

Organism: Homo sapiens
Category: Metabolic

## Description
Cardiolipin (CL) is an important component of the inner mitochondrial membrane where it constitutes about 20% of the total lipid composition. It is essential for the optimal function of numerous enzymes that are involved in mitochondrial energy metabolism (Wikipedia). Cardiolipin biosynthesis occurs mainly in the mitochondria, but there also exists an alternative synthesis route for CDP-diacylglycerol that takes place in the endoplasmic reticulum. This second route may supplement this pathway. All membrane-localized enzymes are coloured dark green in the image. First, dihydroxyacetone phosphate (or glycerone phosphate) from glycolysis is used by the cytosolic enzyme glycerol-3-phosphate dehydrogenase [NAD(+)] to synthesize sn-glycerol 3-phosphate. Second, the mitochondrial outer membrane enzyme glycerol-3-phosphate acyltransferase esterifies an acyl-group to the sn-1 position of sn-glycerol 3-phosphate to form 1-acyl-sn-glycerol 3-phosphate (lysophosphatidic acid or LPA). Third, the enzyme 1-acyl-sn-glycerol-3-phosphate acyltransferase converts LPA into phosphatidic acid (PA or 1,2-diacyl-sn-glycerol 3-phosphate) by esterifying an acyl-group to the sn-2 position of the glycerol backbone. PA is then transferred to the inner mitochondrial membrane to continue cardiolipin synthesis. Fourth, magnesium-dependent phosphatidate cytidylyltransferase catalyzes the conversion of PA into CDP-diacylglycerol. Fifth, CDP-diacylglycerol--glycerol-3-phosphate 3-phosphatidyltransferase synthesizes phosphatidylglycerophosphate (PGP). Sixth, phosphatidylglycerophosphatase and protein-tyrosine phosphatase dephosphorylates PGP to form phosphatidylglycerol (PG). Last, cardiolipin synthase catalyzes the synthesis of cardiolipin by transferring a phosphatidyl group from a second CDP-diacylglycerol to PG. It requires a divalent metal cation cofactor.

## Reactions among these elements
1. Dihydroxyacetone phosphate + NADH => Glycerol 3-phosphate + NAD; catalysed by Glycerol-3-phosphate dehydrogenase [NAD(+)], cytoplasmic (GPD1)
2. Isopentadecanoyl-CoA + Glycerol 3-phosphate => Coenzyme A + LysoPA(i-15:0/0:0); catalysed by Glycerol-3-phosphate acyltransferase

## Proteins
Glycerol-3-phosphate dehydrogenase [NAD(+)], cytoplasmic (GPD1, P21695); 1-Acyl-sn-glycerol-3-phosphate acyltransferase epsilon (AGPAT5, Q9NUQ2); Phosphatidate cytidylyltransferase 2 (CDS2, O95674); CDP-diacylglycerol--glycerol-3-phosphate 3-phosphatidyltransferase, mitochondrial (PGS1, Q32NB8); Phosphatidylglycerophosphatase and protein-tyrosine phosphatase 1 (PTPMT1, Q8WUK0); Cardiolipin synthase (CRLS1, Q9UJA2); Glycerol-3-phosphate acyltransferase

## Genes in the diagram
GPAM

## Metabolites
Coenzyme A; Cytidine monophosphate; Cytidine triphosphate; Dihydroxyacetone phosphate; Eicosanoyl-CoA; Glycerol 3-phosphate; Hydrogen Ion; Isopentadecanoyl-CoA; LysoPA(i-15:0/0:0); NAD; NADH; PA(i-15:0/20:0); PG(16:0/16:0); Phosphate; Pyrophosphate; Water

## References
PMID 16678169, PMID 21173190, PMID 22409430, PMID 16460752